Methionine and cysteine metabolism in Staphylococcus aureus subsp aureus 118
Subsystem of AGORA2 Staphylococcus aureus subsp aureus 118, a genome-scale metabolic model of Staphylococcus aureus subsp aureus 118, version 2.01. It holds 19 reactions and 21 genes.

- 5 Methyltetrahydropteroyltri L glutamate + S-Adenosyl-L-homocysteine + H+ <-> S-Adenosyl-L-methionine + Tetrahydropteroyltri L glutamate in the cytosol. Methyltransferase (EC 2.1.1.-), encoded by OOI_RS0105745.
- S-Adenosyl-L-homocysteine + H2O <-> Adenine + S-Ribosyl-L-homocysteine in the cytosol. S-adenosylhomocysteine nucleosidase reversible (EC 3.2.2.9), encoded by OOI_RS0107145 and OOI_RS0107145.
- S-Ribosyl-L-homocysteine -> 4,5-dihydroxy-2,3-pentanedione + L-homocysteine in the cytosol. S-ribosylhomocysteine cleavage enzyme (EC 4.4.1.21), encoded by OOI_RS0101865.
- L-homocysteine + L-serine -> L-cystathionine + H2O in the cytosol. Cystathionine Beta-Synthase (EC 4.2.1.22), encoded by 1144271.3.1508_8.peg or 1144271.3.1828_5.peg.
- L-cystathionine + H2O -> 2-Oxobutanoate + L-cysteine + Ammonium in the cytosol. Cystathionine G-Lyase (EC 4.4.1.1), encoded by OOI_RS0108140.
- H2O + O-Succinyl-L-homoserine <-> 2-Oxobutanoate + H+ + Ammonium + Succinate in the cytosol. O-succinylhomoserine lyase (elimination), reversible (EC 4.2.99.9), encoded by OOI_RS0105730.
- L-cysteine + O-Succinyl-L-homoserine <-> L-cystathionine + H+ + Succinate in the cytosol. O-succinylhomoserine lyase reversible (EC 4.2.99.9), encoded by OOI_RS0105730.
- L-cystathionine + H2O -> L-homocysteine + Ammonium + Pyruvate in the cytosol. cystathionine b-lyase (EC 4.4.1.8), encoded by 1144271.3.1070_18.peg.
- 5-Methyltetrahydrofolate + L-homocysteine -> H+ + L-methionine + 5,6,7,8-Tetrahydrofolate in the cytosol. Methionine Synthase (EC 2.1.1.13), no gene assigned.
- ATP + H2O + L-methionine -> S-Adenosyl-L-methionine + phosphate + Diphosphate in the cytosol. Methionine Adenosyltransferase (EC 2.5.1.6), encoded by OOI_RS0108310.
- L-Methionine Sulfoxide + Reduced thioredoxin <-> H2O + L-methionine + Oxidized thioredoxin in the cytosol. L-methionine-S-oxide reductase, reversible (EC 1.8.4.13, 1.8.4.14), encoded by OOI_RS0103890 or OOI_RS0105265.
- O-Acetyl-L-serine + Reduced thioredoxin + thiosulfate(2-) <-> Acetate + L-cysteine + H+ + Sulfite + Oxidized thioredoxin in the cytosol. cysteine synthase (Thiosulfate) (EC 2.5.1.47), encoded by OOI_RS0104395 or OOI_RS0109950.
- L-cysteine + H2O -> Hydrogen sulfide + Ammonium + Pyruvate in the cytosol. Cysteine Desulfhydrase (EC 4.4.1.1), encoded by OOI_RS0108140 or OOI_RS0105735.
- O-Acetyl-L-serine + Hydrogen sulfide -> Acetate + L-cysteine + H+ in the cytosol. cysteine synthase (EC 2.5.1.47), encoded by 1144271.3.1508_8.peg or 1144271.3.1828_5.peg.
- O-Acetyl-L-homoserine + L-cysteine -> Acetate + L-cystathionine + H+ in the cytosol. O-Acetyl-L-homoserine succinate-lyase (adding cysteine) (EC 2.5.1.48), encoded by 1144271.3.1069.peg.
- 5 Methyltetrahydropteroyltri L glutamate + L-homocysteine -> L-methionine + Tetrahydropteroyltri L glutamate in the cytosol. 5 methyltetrahydropteroyltriglutamate homocysteine S methyltransferase (EC 2.1.1.14), encoded by 1144271.3.1072_18.peg.
- Acetyl-CoA + L-homoserine <-> O-Acetyl-L-homoserine + CoA in the cytosol. homoserine O-trans-acetylase (EC 2.3.1.31), encoded by 1144271.3.282.peg.
- Acetyl-CoA + L-serine -> O-Acetyl-L-serine + CoA in the cytosol. Serine acetyltransferase (EC 2.3.1.30), encoded by 1144271.3.2471_1.peg or 1144271.3.762_3.peg.
- L-serine -> Ammonium + Pyruvate in the cytosol. L-Serine Ammonia-Lyase Ec:4.3.1.17, encoded by OOI_RS0111540 and OOI_RS0111535.